# Thiamine metabolism - Pantoea sp. PSNIH2
KEGG pathway panp00730
Organism: Pantoea sp. PSNIH2 (Prokaryotes > Bacteria > Enterobacteria > Pantoea)
Genes are placed on KEGG's reference pathway by orthology. The organism may not use every step.
Class: Metabolism > Metabolism of cofactors and vitamins

Thiamine biosynthesis, prokaryotes, AIR (+ DXP/tyrosine) => TMP/TPP (module M00127, complete in this genome)
Step 1: Sulfur-carrier protein => Adenylyl-[sulfur-carrier protein]. Sulfur-carrier protein + ATP <=> Adenylyl-[sulfur-carrier protein] + Diphosphate (R07459, EC 2.7.7.73). Catalysed by sulfur carrier protein ThiS adenylyltransferase: PSNIH2_19470.
Step 2: Adenylyl-[sulfur-carrier protein] => Thiocarboxy-[sulfur-carrier protein]. [Enzyme]-S-sulfanylcysteine + Adenylyl-[sulfur-carrier protein] + Reduced acceptor <=> AMP + Thiocarboxy-[sulfur-carrier protein] + [Enzyme]-cysteine + Acceptor (R07461, EC 2.8.1.4). Catalysed by tRNA uracil 4-sulfurtransferase: PSNIH2_12755.
Step 3: New starting compound: L-Tyrosine => Iminoglycine. L-Tyrosine + S-Adenosyl-L-methionine + Reduced acceptor <=> Iminoglycine + 4-Cresol + 5'-Deoxyadenosine + L-Methionine + Acceptor (R10246, EC 4.1.99.19). Catalysed by 2-iminoacetate synthase: thiH (PSNIH2_19455).
Step 4: 1-Deoxy-D-xylulose 5-phosphate + Iminoglycine + Thiocarboxy-[sulfur-carrier protein] => 2-[(2R,5Z)-2-Carboxy-4-methylthiazol-5(2H)-ylidene]ethyl phosphate. 1-Deoxy-D-xylulose 5-phosphate + Iminoglycine + Thiocarboxy-[sulfur-carrier protein] <=> 2-[(2R,5Z)-2-Carboxy-4-methylthiazol-5(2H)-ylidene]ethyl phosphate + Sulfur-carrier protein + 2 H2O (R10247, EC 2.8.1.10). Catalysed by thiazole synthase: PSNIH2_19460.
Step 5: 2-[(2R,5Z)-2-Carboxy-4-methylthiazol-5(2H)-ylidene]ethyl phosphate => 2-(2-Carboxy-4-methylthiazol-5-yl)ethyl phosphate. Reaction R09977. No gene is listed for this step.
Step 6: New starting compound: Aminoimidazole ribotide => 4-Amino-2-methyl-5-(phosphooxymethyl)pyrimidine. Aminoimidazole ribotide + S-Adenosyl-L-methionine <=> 4-Amino-2-methyl-5-(phosphooxymethyl)pyrimidine + 5'-Deoxyadenosine + L-Methionine + Formate + CO (R03472, EC 4.1.99.17). Catalysed by phosphomethylpyrimidine synthase: PSNIH2_19480.
Step 7: 4-Amino-2-methyl-5-(phosphooxymethyl)pyrimidine => 4-Amino-5-hydroxymethyl-2-methylpyrimidine diphosphate. ATP + 4-Amino-2-methyl-5-(phosphooxymethyl)pyrimidine <=> ADP + 4-Amino-5-hydroxymethyl-2-methylpyrimidine diphosphate (R04509, EC 2.7.4.7). Catalysed by hydroxymethylpyrimidine/phosphomethylpyrimidine kinase: PSNIH2_04940.
Step 8: 4-Amino-5-hydroxymethyl-2-methylpyrimidine diphosphate + 2-(2-Carboxy-4-methylthiazol-5-yl)ethyl phosphate => Thiamin monophosphate. 4-Amino-5-hydroxymethyl-2-methylpyrimidine diphosphate + 2-(2-Carboxy-4-methylthiazol-5-yl)ethyl phosphate <=> Thiamin monophosphate + Diphosphate + CO2 (R10712, EC 2.5.1.3). Catalysed by thiamine-phosphate pyrophosphorylase: PSNIH2_19475.
Step 9: Thiamin monophosphate => Thiamin diphosphate. ATP + Thiamin monophosphate <=> ADP + Thiamin diphosphate (R00617, EC 2.7.4.16). Catalysed by thiamine-monophosphate kinase: PSNIH2_12790.

Thiamine salvage pathway, HMP/HET => TMP (module M00899, complete in this genome)
Step 1: 5-(2-Hydroxyethyl)-4-methylthiazole => 4-Methyl-5-(2-phosphooxyethyl)thiazole. ATP + 5-(2-Hydroxyethyl)-4-methylthiazole <=> ADP + 4-Methyl-5-(2-phosphooxyethyl)thiazole (R04448, EC 2.7.1.50). Catalysed by hydroxyethylthiazole kinase: PSNIH2_04935.
Step 2: New starting compound: 4-Amino-5-hydroxymethyl-2-methylpyrimidine => 4-Amino-2-methyl-5-(phosphooxymethyl)pyrimidine. ATP + 4-Amino-5-hydroxymethyl-2-methylpyrimidine <=> ADP + 4-Amino-2-methyl-5-(phosphooxymethyl)pyrimidine (R03471, EC 2.7.1.49). Catalysed by hydroxymethylpyrimidine/phosphomethylpyrimidine kinase: PSNIH2_04940.
Step 3: 4-Amino-2-methyl-5-(phosphooxymethyl)pyrimidine => 4-Amino-5-hydroxymethyl-2-methylpyrimidine diphosphate. Reaction R04509 (PSNIH2_04940), as in step 7 of module M00127.
Step 4: 4-Amino-5-hydroxymethyl-2-methylpyrimidine diphosphate + 4-Methyl-5-(2-phosphooxyethyl)thiazole => Thiamin monophosphate. 4-Amino-5-hydroxymethyl-2-methylpyrimidine diphosphate + 4-Methyl-5-(2-phosphooxyethyl)thiazole <=> Diphosphate + Thiamin monophosphate (R03223, EC 2.5.1.3). Catalysed by thiamine-phosphate pyrophosphorylase: PSNIH2_19475.

Further reactions
- Thiamin monophosphate => Thiamine. Thiamin monophosphate + H2O <=> Thiamine + Orthophosphate (R02135, EC 3.1.3.1, 3.1.3.100). Catalysed by alkaline phosphatase: PSNIH2_06085; ribosome biogenesis GTPase / thiamine phosphate phosphatase: PSNIH2_00475.
- Thiamin diphosphate => Thiamin monophosphate. Thiamin diphosphate + H2O <=> Thiamin monophosphate + Orthophosphate (R00615, EC 3.6.1.-). Catalysed by ribosome biogenesis GTPase / thiamine phosphate phosphatase: PSNIH2_00475.
- Thiamin diphosphate => Thiamin triphosphate. Thiamin diphosphate + ADP <=> Thiamin triphosphate + AMP (R11319, EC 2.7.4.3). Catalysed by adenylate kinase: adk (PSNIH2_12525).
- Thiamine => Thiamin monophosphate. ATP + Thiamine <=> ADP + Thiamin monophosphate (R02134, EC 2.7.1.89). Catalysed by thiamine kinase: PSNIH2_10185.
- D-Glyceraldehyde 3-phosphate + Pyruvate => 1-Deoxy-D-xylulose 5-phosphate. Pyruvate + D-Glyceraldehyde 3-phosphate <=> 1-Deoxy-D-xylulose 5-phosphate + CO2 (R05636, EC 2.2.1.7). Catalysed by 1-deoxy-D-xylulose-5-phosphate synthase: PSNIH2_12770.
- [Enzyme]-cysteine + L-Cysteine => [Enzyme]-S-sulfanylcysteine. [Enzyme]-cysteine + L-Cysteine <=> [Enzyme]-S-sulfanylcysteine + L-Alanine (R07460, EC 2.8.1.7). Catalysed by cysteine desulfurase: PSNIH2_03155.

Modules complete in this genome
- Thiamine biosynthesis, prokaryotes, AIR (+ DXP/tyrosine) => TMP/TPP (M00127)
- Thiamine salvage pathway, HMP/HET => TMP (M00899)
